One subsystem of AGORA2 Escherichia coli KTE76, a genome-scale metabolic model of Escherichia coli KTE76, version 2.01: 29 reactions and 32 genes.

- chorismate + L-glutamine -> 4-amino-4-deoxychorismate + L-glutamate in the cytosol. 4-amino-4-deoxychorismate synthase (EC 2.6.1.85), encoded by 1182683.3.1947_22.peg or 1182683.3.3718_21.peg. MetaNetX MNXR30623.
- 4-amino-4-deoxychorismate -> 4-Aminobenzoate + H+ + Pyruvate in the cytosol. 4-aminobenzoate synthase (EC 4.1.3.38), encoded by 1182683.3.1133.peg. MetaNetX MNXR467.
- 2-Amino-4-hydroxy-6-hydroxymethyl-7,8-dihydropteridine + 4-Aminobenzoate -> Dihydropteroate + H2O in the cytosol. dihydropteroate synthase (EC 2.5.1.15), encoded by WP_001550903.1. MetaNetX MNXR1587.
- ATP + Dihydropteroate + L-glutamate -> ADP + 7,8-Dihydrofolate + H+ + phosphate in the cytosol. dihydrofolate synthase (EC 6.3.2.12), encoded by 1182683.3.2528_11_19.peg. MetaNetX MNXR32670.
- 7,8-Dihydrofolate + NADP+ <-> Folate + NADPH in the cytosol. dihydrofolate reductase (EC 1.5.1.3), encoded by A1UO_RS16440 or (A1UO_RS23955 or A1UO_RS00765 or WP_000624375.1). MetaNetX MNXR2269.
- 7,8-Dihydrofolate + H+ + NADPH <-> NADP+ + 5,6,7,8-Tetrahydrofolate in the cytosol. Dihydrofolate Reductase (EC 1.5.1.3), encoded by 1182683.3.5086_12.peg. Rhea 15012; KEGG R00939; MetaNetX MNXR97401.
- 5-formyltetrahydrofolate(2-) + L-glutamate <-> H+ + N-Formyl-L-glutamate + 5,6,7,8-Tetrahydrofolate in the cytosol. 5-Formyltetrahydrofolate:L-glutamate N-formiminotransferase, encoded by WP_000004443.1 or A1UO_RS07485.
- ATP + L-glutamate + 5,6,7,8-Tetrahydrofolate -> ADP + H+ + phosphate + Tetrahydrofolyl-[Glu](2) in the cytosol. TetrahydrofolateL-glutamate gamma-ligase (ADP-forming) (EC 6.3.2.17), encoded by 1182683.3.2528_11_19.peg. MetaNetX MNXR82872.
- 5-Formiminotetrahydrofolate + L-glutamate <-> N-Formimidoyl-L-glutamate + H+ + 5,6,7,8-Tetrahydrofolate in the cytosol. Glutamate formiminotransferase (EC 2.1.2.5) @ Glutamate formyltransferase, encoded by A1UO_RS07485 or WP_000004443.1. MetaNetX MNXR32839.
- Glycine + NAD+ + 5,6,7,8-Tetrahydrofolate -> CO2 + 5,10-Methylenetetrahydrofolate + NADH + Ammonium in the cytosol. Glycine Cleavage System (EC 2.1.2.10), encoded by A1UO_RS11920 or WP_001028621.1. MetaNetX MNXR83036.
- 5-Methyltetrahydrofolate + NADP+ <-> 2 H+ + 5,10-Methylenetetrahydrofolate + NADPH in the cytosol. methylenetetrahydrofolate reductase NADPH2 (EC 1.5.1.20), encoded by WP_000007523.1 or A1UO_RS04065. MetaNetX MNXR3645.
- 5,10-Methylenetetrahydrofolate + NADP+ <-> 5,10-Methenyltetrahydrofolate + NADPH in the cytosol. Methylenetetrahydrofolate Dehydrogenase (NADP) (EC 1.5.1.5), encoded by A1UO_RS22090 and A1UO_RS22090. Rhea 22815; KEGG R01220; MetaNetX MNXR101749.
- 5-formyltetrahydrofolate(2-) + H+ <-> H2O + 5,10-Methenyltetrahydrofolate in the cytosol. aminomethyltransferase, encoded by A1UO_RS11920 or WP_001028621.1. MetaNetX MNXR2272.
- H2O + 5,10-Methenyltetrahydrofolate <-> 10-Formyltetrahydrofolate + H+ in the cytosol. Methenyltetrahydrofolate Cyclohydrolase (EC 3.5.4.9), encoded by A1UO_RS22090 and A1UO_RS22090. Rhea 23703; KEGG R01655; MetaNetX MNXR101748.
- 10-Formyltetrahydrofolate + ATP + 4 L-glutamate -> 10-formyltetrahydrofolate-[Glu](5) + ADP + 3 H2O + H+ + phosphate in the cytosol. Folylpolyglutamate Synthetase (10Fthf) (EC 6.3.2.17), encoded by A1UO_RS12720 and A1UO_RS12720. MetaNetX MNXR81305.
- 10-Formyltetrahydrofolate + H2O -> Formate + H+ + 5,6,7,8-Tetrahydrofolate in the cytosol. formyltetrahydrofolate deformylase (EC 3.5.1.10), encoded by A1UO_RS18250 or WP_000555849.1. MetaNetX MNXR2317.
- N2-Formyl-N1-(5-phospho-D-ribosyl)glycinamide + 2 H+ + 5,6,7,8-Tetrahydrofolate <-> N1-(5-Phospho-D-ribosyl)glycinamide + H2O + 5,10-Methenyltetrahydrofolate in the cytosol. rxn03005, encoded by WP_001028621.1 or A1UO_RS11920.
- 2-Amino-4-hydroxy-6-hydroxymethyl-7,8-dihydropteridine diphosphate + 4-Aminobenzoate -> Dihydropteroate + Diphosphate in the cytosol. dihydropteroate synthase (EC 2.5.1.15), encoded by 1182683.3.3558.peg or 1182683.3.3559.peg. MetaNetX MNXR69004.
- 7,8-dihydroneopterin 3-triphosphate(4-) + 3 H2O -> Dihydroneopterin + 2 H+ + 3 phosphate in the cytosol. alkaline phosphatase (Dihydroneopterin) (EC 3.1.3.1), encoded by A1UO_RS22825 or WP_001445682.1. MetaNetX MNXR603.
- Dihydroneopterin -> 2-Amino-4-hydroxy-6-hydroxymethyl-7,8-dihydropteridine + glycolaldehyde in the cytosol. dihydroneopterin aldolase (EC 4.1.2.25), encoded by 1182683.3.3395_7.peg. MetaNetX MNXR1567.
- 2-Amino-4-hydroxy-6-hydroxymethyl-7,8-dihydropteridine + ATP -> 2-Amino-4-hydroxy-6-hydroxymethyl-7,8-dihydropteridine diphosphate + AMP + H+ in the cytosol. 2-amino-4-hydroxy-6-hydroxymethyldihydropteridine diphosphokinase (EC 2.7.6.3), encoded by 1182683.3.5187.peg. MetaNetX MNXR55638.
- meso-2,6-Diaminoheptanedioate + H2O + NADP+ <-> H+ + L-2-Amino-6-oxopimelate + NADPH + Ammonium in the cytosol. Meso-diaminopimelate D-dehydrogenase (EC 1.4.1.16), encoded by 1182683.3.3022.peg. MetaNetX MNXR93769.
- 7,8-dihydroneopterin 3-triphosphate(4-) + H2O -> Dihydroneopterin monophosphate + H+ + Diphosphate in the cytosol. Dihydroneopterin triphosphate pyrophosphatase (EC 3.6.1.-), no gene assigned. MetaNetX MNXR1717.
- Dihydroneopterin monophosphate + H2O -> Dihydroneopterin + phosphate in the cytosol. Dihydroneopterin monophosphate dephosphorylase (EC 3.6.1.-), no gene assigned. MetaNetX MNXR1716.
- 5-formyltetrahydrofolate(2-) + ATP -> ADP + 5,10-Methenyltetrahydrofolate + phosphate in the cytosol. 5-Formethyltetrahydrofolate Cyclo-Ligase (EC 6.3.3.2), encoded by A1UO_RS09930 or WP_001564015.1. Rhea 10491; KEGG R02301; MetaNetX MNXR99668.
- GTP + H2O -> Formamidopyrimidine nucleoside triphosphate in the cytosol. GTP 7, 8-8, 9-Dihydrolase (EC 3.5.4.16), encoded by A1UO_RS13515 or (A1UO_RS05510 or WP_001551897.1). MetaNetX MNXR2834.
- Formamidopyrimidine nucleoside triphosphate + H2O -> 2,5-Diaminopyrimidine nucleoside triphosphate + Formate + H+ in the cytosol. Formamidopyrimidine Nucleoside Triphosphate 7, 8-8, 9-Dihydrolase (EC 3.5.4.16), encoded by A1UO_RS13515 or (A1UO_RS05510 or WP_001551897.1). MetaNetX MNXR85297.
- 2,5-Diaminopyrimidine nucleoside triphosphate -> 2,5-Diamino-6-(5-triphosphoryl-3,4-trihydroxy-2-oxopentyl)- amino-4-oxopyrimidine in the cytosol. GTP 7, 8-8, 9-Dihydrolase (EC 3.5.4.16), encoded by A1UO_RS13515 or (WP_001551897.1 or A1UO_RS05510). MetaNetX MNXR74388.
- 7,8-dihydroneopterin 3-triphosphate(4-) + H2O -> 2,5-Diamino-6-(5-triphosphoryl-3,4-trihydroxy-2-oxopentyl)- amino-4-oxopyrimidine in the cytosol. 2-Amino-4-Hydroxy-6- (Erythro-1, 2, 3-Trihydroxypropyl) Dihydropteridine Triphosphate 7, 8-8, 9-Dihydrolase (EC 3.5.4.16), encoded by A1UO_RS13515 or (A1UO_RS05510 or WP_001551897.1). MetaNetX MNXR74304.

Genes: WP_000004443.1, A1UO_RS07485, 1182683.3.1133.peg, 1182683.3.1947_22.peg, 1182683.3.3718_21.peg, A1UO_RS22825, WP_001445682.1, 1182683.3.3022.peg, A1UO_RS16440, A1UO_RS23955, A1UO_RS00765, WP_000624375.1, 1182683.3.5086_12.peg, 1182683.3.2528_11_19.peg, 1182683.3.3395_7.peg, WP_001550903.1, 1182683.3.3558.peg, 1182683.3.3559.peg, A1UO_RS11920, WP_001028621.1, A1UO_RS12720, A1UO_RS09930, WP_001564015.1, A1UO_RS18250, WP_000555849.1, 1182683.3.5187.peg, WP_000007523.1, A1UO_RS04065, A1UO_RS22090, A1UO_RS13515, A1UO_RS05510, WP_001551897.1

Subsystem: Folate metabolism